One subsystem of AGORA2 Streptococcus agalactiae GB00867, a genome-scale metabolic model of Streptococcus agalactiae GB00867, version 2.01: 7 reactions and 11 genes.

1. Aminobutyraldehyde Dehydrogenase, EC 1.2.1.-, 1.2.1.19, 1.2.1.3
   4-Aminobutanal + H2O + NAD+ -> 4-Aminobutanoate + 2 H+ + NADH  (cytosol)
   Genes: WP_000323650.1 or (SAG0342_RS112850 or WP_000542452.1)

2. 4-Aminobutyraldehyde:nad[c]+ oxidoreductase, EC 1.2.1.3
   4-Aminobutanal + H2O + NADP+ <-> 4-Aminobutanoate + 2 H+ + NADPH  (cytosol)
   Genes: WP_000323650.1

3. beta-Alanyl-CoA cmmonia-lyase
   beta-Alanyl-CoA <-> H+ + Ammonium + acryloyl-CoA(4-)  (cytosol)
   Genes: WP_000164573.1 or SAG0342_RS111420

4. beta-Alanyl-N(pai)-methyl-L-histidine hydrolase
   Anserine + H2O <-> 3-Methylhistidine + beta-alanine  (cytosol)
   Genes: SAG0342_RS114555

5. N-(D-1-carboxyethyl)-beta-alanine:NAD+ oxidoreductase(beta-alanine-forming)
   beta-Alanopine + H2O + NAD+ <-> beta-alanine + H+ + NADH + Pyruvate  (cytosol)
   Genes: QOR44_RS06445 or SAG0342_RS120350 or WP_000358407.1

6. N-Acetyl-beta-alanine amidohydrolase
   H2O + N-Acetyl-beta-alanine <-> Acetate + beta-alanine  (cytosol)
   Genes: SAG0342_RS119585 or nagA

7. Beta-Aminopropion Aldehyde:NAD+ Oxidoreductase
   beta-Aminopropion aldehyde + H2O + NAD+ -> beta-alanine + 2 H+ + NADH  (cytosol)
   Genes: WP_000323650.1

Subsystem: Beta-alanine metabolism